One subsystem of Path2Models BMID000000141094, a genome-scale metabolic model of Burkholderia cepacia (strain J2315 / LMG 16656): 22 reactions and 36 genes.
The model assigns no subsystems; reactions are grouped by the KEGG pathway of their KEGG reaction, so a group may be only a fragment of its pathway. Arrows are two-way because the pipeline did not curate directions.

1. alpha-D-Glucose 6-phosphate ketol-isomerase, EC 5.3.1.9
   beta-D-fructofuranose 6-phosphate(2-) <=> alpha-D-glucose 6-phosphate(2-)  (intracellular)
   Genes: BCAL1990 or MetaCyc_GJI4_2025_MONOMER

2. alpha-D-Glucose 1-phosphate 1,6-phosphomutase, EC 5.4.2.10, 5.4.2.2, 5.4.2.5, 5.4.2.6, 5.4.2.8
   alpha-D-glucose 6-phosphate(2-) <=> alpha-D-glucose 1-phosphate(2-)  (intracellular)
   Genes: BCAL3113 or MetaCyc_GJI4_3194_MONOMER

3. UTP:alpha-D-glucose-1-phosphate uridylyltransferase, EC 2.7.7.9
   H(+) + diphosphate(3-) + UDP-D-glucose(2-) <=> H(+) + UTP (3-) + alpha-D-glucose 1-phosphate(2-)  (intracellular)
   Genes: BCAL1447 or BCAM1010 or MetaCyc_GJI4_4632_MONOMER or MetaCyc_GJI4_1471_MONOMER

4. ATP:alpha-D-glucose 6-phosphotransferase, EC 2.7.1.1, 2.7.1.2
   H(+) + alpha-D-glucose 6-phosphate(2-) + ADP <=> ATP + alpha-D-glucose  (intracellular)
   Genes: BCAL3044

5. sucrose alpha-glucohydrolase, EC 3.2.1.20, 3.2.1.21, 3.2.1.22, 3.2.1.26, 3.2.1.48
   sucrose + H2O <=> beta-D-fructofuranose + alpha-D-glucose  (intracellular)
   Genes: BCAM1288

6. D-Glucoside glucohydrolase, EC 3.2.1.21
   H2O + D-glucoside <=> a primary alcohol + alpha-D-glucose  (intracellular)
   Genes: BCAL2619 or BCAM1326

7. maltose glucohydrolase, EC 3.2.1.20
   maltose + H2O <=> 2 alpha-D-glucose  (intracellular)
   Genes: BCAM1288

8. alpha-D-Glucose 6-phosphate phosphohydrolase, EC 3.1.3.9
   H2O + alpha-D-glucose 6-phosphate(2-) <=> phosphate + alpha-D-glucose  (intracellular)
   Genes: BCAL3044

9. ATP:D-fructose 6-phosphotransferase, EC 2.7.1.1, 2.7.1.4
   H(+) + ADP + beta-D-fructofuranose 6-phosphate(2-) <=> beta-D-fructofuranose + ATP  (intracellular)
   Genes: BCAL0618 or BCAL1547 or BCAL2810

10. UDPglucose:D-glucose-6-phosphate 1-alpha-D-glucosyltransferase, EC 2.4.1.15
   H(+) + UDP + alpha,alpha-trehalose 6-phosphate(2-) <=> alpha-D-glucose 6-phosphate(2-) + UDP-D-glucose(2-)  (intracellular)
   Genes: BCAL1036 or BCAL2472 or BCAM1573 or MetaCyc_GJI4_5198_MONOMER or MetaCyc_GJI4_1066_MONOMER or MetaCyc_GJI4_2529_MONOMER

11. UDP-glucose:NAD+ 6-oxidoreductase, EC 1.1.1.22
   H2O + UDP-D-glucose(2-) + 2 NAD(+) <=> 3 H(+) + 2 NADH(2-) + UDP-alpha-D-glucuronate(3-)  (intracellular)
   Genes: BCAL2946 or BCAM0855 or BCAM2034 or MetaCyc_GJI4_3006_MONOMER or MetaCyc_GJI4_4478_MONOMER or MetaCyc_GJI4_5663_MONOMER

12. UDP-D-glucuronate carboxy-lyase (UDP-D-xylose-forming), EC 4.1.1.35
   H(+) + UDP-alpha-D-glucuronate(3-) <=> CO(2) + UDP-alpha-D-xylose  (intracellular)
   Genes: MetaCyc_GJI4_5661_MONOMER

13. UDP-glucose:glycogen 4-alpha-D-glucosyltransferase, EC 2.4.1.12
   UDP + Cellulose <=> UDP-D-glucose(2-) + Cellulose  (intracellular)
   Genes: BCAL1395 or BCAM2035

14. 1,4-beta-D-Glucan glucohydrolase, EC 3.2.1.21
   H2O + Cellulose <=> beta-D-glucose + Cellulose  (intracellular)
   Genes: BCAL2619 or BCAM1326

15. cellobiose glucohydrolase, EC 3.2.1.21
   H2O + cellobiose <=> 2 beta-D-glucose  (intracellular)
   Genes: BCAL2619 or BCAM1326

16. 1,4-(1,3;1,4)-beta-D-Glucan 4-glucanohydrolase, EC 3.2.1.4, 3.2.1.91
   H2O + Cellulose <=> cellobiose + Cellulose  (intracellular)
   Genes: BCAL1390

17. Trehalose-6-phosphate phosphohydrolase, EC 3.1.3.12
   H2O + alpha,alpha-trehalose 6-phosphate(2-) <=> alpha,alpha-trehalose + phosphate  (intracellular)
   Genes: BCAL1035 or MetaCyc_GJI4_1065_MONOMER

18. alpha,alpha-trehalose glucohydrolase, EC 3.2.1.28
   alpha,alpha-trehalose + H2O <=> 2 D-glucopyranose  (intracellular)
   Genes: BCAM2064

19. Sucrose:2,1-beta-D-fructan 1-beta-D-fructosyltransferase, EC 2.4.1.10
   sucrose + Levan <=> D-glucopyranose + Levan  (intracellular)
   Genes: BCAM1405

20. 2,6-beta-D-Fructan fructanohydrolase, EC 3.2.1.65
   H2O + Levan <=> Levan  (intracellular)
   Genes: BCAM1404

21. 1,4-alpha-D-Glucan:1,4-alpha-D-glucan 4-alpha-D-glycosyltransferase, EC 2.4.1.25
   maltose <=> D-glucopyranose + linear maltodextrin  (intracellular)
   Genes: BCAM1288

22. beta-D-Glucose 1-phosphate 1,6-phosphomutase, EC 5.4.2.6
   beta-D-glucose 1-phosphate(2-) <=> beta-D-glucose 6-phosphate(2-)  (intracellular)

Genes: BCAL1990, MetaCyc_GJI4_2025_MONOMER, BCAL3113, MetaCyc_GJI4_3194_MONOMER, BCAL3044, BCAL1447, BCAM1010, MetaCyc_GJI4_4632_MONOMER, MetaCyc_GJI4_1471_MONOMER, BCAL2946, BCAM0855, BCAM2034, MetaCyc_GJI4_3006_MONOMER, MetaCyc_GJI4_4478_MONOMER, MetaCyc_GJI4_5663_MONOMER, BCAL0618, BCAL1547, BCAL2810, BCAL2619, BCAM1326, BCAM1288, BCAL1390, BCAL1395, BCAM2035, BCAL1036, BCAL2472, BCAM1573, MetaCyc_GJI4_5198_MONOMER, MetaCyc_GJI4_1066_MONOMER, MetaCyc_GJI4_2529_MONOMER, BCAL1035, MetaCyc_GJI4_1065_MONOMER, BCAM2064, BCAM1405, BCAM1404, MetaCyc_GJI4_5661_MONOMER

Subsystem: Starch and sucrose metabolism